Amino acids and related molecules in an organism or community that the file does not name
Subsystem of SRR9219823.asm1 (Gibbons-Lab/2021_microbiome_course_data), a genome-scale metabolic model of an organism or community that the file does not name. It holds 20 reactions and 20 genes.
The model file names no subsystems; reactions are grouped by the subsystem or pathway that their identifiers have in BiGG, VMH, KEGG or MetaCyc, so a group may be only a fragment of its pathway.

1. Tetrahydrodipicolinate acetyltransferase (APATi), EC 2.3.1.-, 2.3.1.89
   Acetyl-CoA + H2O + 2,3,4,5-Tetrahydrodipicolinate ⇌ N Acetyl L 2 amino 6 oxopimelate + CoA  (cytosol)
   Genes: k141_29_41
   Rhea 13085, 13086; KEGG R04364; MetaNetX MNXR95864

2. Acetyl L L diaminopimelate aminotransferase (APTA1i)
   N Acetyl L 2 amino 6 oxopimelate + L-Glutamate → N6 Acetyl LL 2 6 diaminopimelate + 2-Oxoglutarate  (cytosol)
   Genes: k141_157_46
   MetaNetX MNXR95903

3. N6 acetyl LL 2 6 diaminoheptanedioate amidohydrolase (ADPDA)
   N6 Acetyl LL 2 6 diaminopimelate + H2O ⇌ LL-2,6-Diaminoheptanedioate + Acetate  (cytosol)
   Genes: k141_130_60
   MetaNetX MNXR95477

4. Histidinol phosphate transaminase (HSTPTr), EC 2.6.1.9
   L-Glutamate + 3-(Imidazol-4-yl)-2-oxopropyl phosphate ⇌ 2-Oxoglutarate + L-Histidinol phosphate  (cytosol)
   Genes: k141_39_121
   Rhea 23744, 23745; KEGG R03243; MetaNetX MNXR95852

5. Ornithine transaminase (ORNTA_1), EC 2.6.1.13
   2-Oxoglutarate + L Ornithine → L-Glutamate 5-semialdehyde + L-Glutamate  (cytosol)
   Genes: k141_136_32
   Rhea 25160, 25161; KEGG R00667; MetaNetX MNXR102220

6. Gamma glutamyltransferase (GGTAe2), EC 3.4.19.13
   Reduced glutathione + H2O ⇌ Cys Gly + L-Glutamate  (extracellular space)
   Genes: k141_140_135
   Rhea 28807, 28808; KEGG R00494; MetaNetX MNXR100136

7. 3 hydroxyisobutyrate dehydrogenase (HIBD)
   3-Hydroxy-2-methylpropanoate + NAD+ → 2-Methyl-3-oxopropanoate + H+ + NADH  (cytosol)
   Genes: k141_124_13 or k141_43_29
   MetaNetX MNXR100632

8. Imidazole glycerol 3 phosphate synthase (IG3PS_1), EC 2.4.2.-, 4.1.3.-
   L-Glutamine + 5-[(5-phospho-1-deoxyribulos-1-ylamino)methylideneamino]-1-(5-phosphoribosyl)imidazole-4-carboxamide → 5-Amino-1-(5-Phospho-D-ribosyl)imidazole-4-carboxamide + D-erythro-1-(Imidazol-4-yl)glycerol 3-phosphate + L-Glutamate + H+  (cytosol)
   Genes: k141_39_125 or (k141_39_123 and k141_39_125)
   Rhea 24793, 24794; KEGG R04558; MetaNetX MNXR100811

9. Imidazoleglycerol phosphate dehydratase (IGPDH_1), EC 4.2.1.19
   D-erythro-1-(Imidazol-4-yl)glycerol 3-phosphate → H2O + 3-(Imidazol-4-yl)-2-oxopropyl phosphate  (cytosol)
   Genes: k141_39_122
   Rhea 11040, 11041; KEGG R03457; MetaNetX MNXR100813

10. Imidazolonepropionase (IZPN_1), EC 3.5.2.7
   4-Imidazolone-5-propanoate + H2O → N-Formimidoyl-L-glutamate  (cytosol)
   Genes: k141_124_11
   Rhea 23660, 23661; KEGG R02288; MetaNetX MNXR100896

11. L methionine S oxide reductase  trdrd (METSR_S1), EC 1.8.4.13, 1.8.4.14
   L Methionine S oxide + Reduced thioredoxin → H2O + L-Methionine + Oxidized thioredoxin  (cytosol)
   Genes: k141_76_83
   KEGG R02025; MetaNetX MNXR101484

12. L methionine R oxide  H2O2 (METSR_R2)
   Hydrogen peroxide + L-Methionine → H2O + L methionine R oxide  (cytosol)
   Genes: k141_158_122
   MetaNetX MNXR101486

13. L methionine R oxide reductase  trdrd (METSR_R1)
   L methionine R oxide + Reduced thioredoxin → H2O + L-Methionine + Oxidized thioredoxin  (cytosol)
   Genes: k141_158_122
   MetaNetX MNXR101485

14. Methylmalonate semialdehyde dehydrogenase  acylating (MMSDHir)
   CoA + S Methylmalonate semialdehyde + NAD+ → CO2 + NADH + Propanoyl-CoA  (cytosol)
   Genes: k141_104_90
   MetaNetX MNXR101667

15. Ornithine carbamoyltransferase (OCBT_1), EC 2.1.3.3
   Carbamoyl phosphate + L Ornithine ⇌ L-Citrulline + H+ + Phosphate  (cytosol)
   Genes: k141_76_109 or k141_76_115
   Rhea 19513, 19514; KEGG R01398; MetaNetX MNXR102137

16. Phosphoribosyl AMP cyclohydrolase (PRAMPC_1), EC 3.5.4.19
   H2O + 1-(5-Phosphoribosyl)-AMP → 1-(5-Phosphoribosyl)-5-[(5-phosphoribosylamino)methylideneamino]imidazole-4-carboxamide  (cytosol)
   Genes: k141_39_126
   Rhea 20049, 20050; KEGG R04037; MetaNetX MNXR103154

17. Sulfinoalanine decarboxylase (SALADC2), EC 4.1.1.15, 4.1.1.29
   L-Cysteate + H+ → CO2 + Taurine  (cytosol)
   Rhea 25221, 25222; KEGG R01682; MetaNetX MNXR101032

18. O succinylhomoserine lyase  methanethiol (SHSL3), EC 4.2.99.9
   Methanethiol + O-Succinyl-L-homoserine → H+ + L-Methionine + Succinate  (cytosol)
   Genes: k141_53_30
   MetaNetX MNXR104383

19. Tryptophanase  L cysteine (TRPAS1), EC 4.4.1.1, 4.4.1.28, 4.4.1.8
   L-Cysteine + H2O → Hydrogen sulfide + Ammonium + Pyruvate  (cytosol)
   Genes: k141_53_30
   Rhea 24931, 24932; KEGG R00782; MetaNetX MNXR96994

20. 2 keto 4 methylthiobutyrate transamination (UNK5)
   2-keto-4-methylthiobutyrate + L-Aspartate → L-Methionine + Oxaloacetate  (cytosol)
   Genes: k141_59_89
   MetaNetX MNXR105129